One subsystem of Path2Models BMID000000142283, a genome-scale metabolic model of Microcoleus sp. PCC 7113: 19 reactions and 20 genes.
The model assigns no subsystems; reactions are grouped by the KEGG pathway of their KEGG reaction, so a group may be only a fragment of its pathway. Arrows are two-way because the pipeline did not curate directions.

- H(+) + 2 pyruvate <-> CO(2) + 2-acetyllactate in the intracellular. pyruvate:pyruvate acetaldehydetransferase (decarboxylating) (EC 2.2.1.6, 4.1.3.18), encoded by Mic7113_0641 or Mic7113_3631 or Mic7113_6095. KEGG R00006, R00226.
- H(+) + 2-acetyllactate + NADPH <-> NADP(+) + 2,3-dihydroxy-3-methylbutanoate in the intracellular. 2,3-Dihydroxy-3-methylbutanoate:NADP+ oxidoreductase (isomerizing) (EC 1.1.1.86), encoded by Mic7113_3745. KEGG R03051, R04439.
- 2,3-dihydroxy-3-methylbutanoate <-> H2O + 3-methyl-2-oxobutanoate in the intracellular. 2,3-Dihydroxy-3-methylbutanoate hydro-lyase (EC 4.2.1.9), encoded by Mic7113_2259 or Mic7113_3436. KEGG R01209, R04441.
- 3-methyl-2-oxobutanoate + L-glutamate <-> L-valine zwitterion + 2-oxoglutarate in the intracellular. L-Valine:2-oxoglutarate aminotransferase (EC 2.6.1.42, 2.6.1.6), encoded by Mic7113_0702 or Mic7113_3518 or Mic7113_6295. KEGG R01214.
- (6R)-5,10-methylenetetrahydrofolate + H2O + 3-methyl-2-oxobutanoate <-> (6S)-5,6,7,8-tetrahydrofolate + 2-dehydropantoate in the intracellular. 5,10-Methylenetetrahydrofolate:3-methyl-2-oxobutanoate hydroxymethyltransferase (EC 2.1.2.11), encoded by Mic7113_2334. KEGG R01226.
- H(+) + NADPH + 2-dehydropantoate <-> NADP(+) + (R)-pantoate in the intracellular. (R)-Pantoate:NADP+ 2-oxidoreductase (EC 1.1.1.169), encoded by Mic7113_1117. KEGG R02472.
- H(+) + diphosphate(3-) + AMP + (R)-pantothenate <-> beta-alanine zwitterion + ATP + (R)-pantoate in the intracellular. (R)-Pantoate:beta-alanine ligase (AMP-forming) (EC 6.3.2.1), encoded by Mic7113_0469. KEGG R02473.
- H(+) + L-aspartate(1-) <-> CO(2) + beta-alanine zwitterion in the intracellular. L-aspartate 1-carboxy-lyase (beta-alanine-forming) (EC 4.1.1.11, 4.1.1.15), encoded by Mic7113_1746. KEGG R00489.
- H2O + (R)-pantothenate <-> beta-alanine zwitterion + (R)-pantoate in the intracellular. Pantothenate amidohydrolase (EC 3.5.1.22), encoded by Mic7113_0469. KEGG R02474.
- H(+) + N-[(R)-4-phosphonatopantothenoyl]-L-cysteinate <-> CO(2) + D-pantetheine 4'-phosphate in the intracellular. N-[(R)-4'-Phosphopantothenoyl]-L-cysteine carboxy-lyase (EC 4.1.1.36), encoded by Mic7113_6288. KEGG R03269.
- H(+) + D-pantetheine 4'-phosphate + ADP <-> pantetheine + ATP in the intracellular. ATP:pantothenate 4'-phosphotransferase (EC 2.7.1.33, 2.7.1.34), encoded by Mic7113_4228. KEGG R02971.
- H(+) + ATP + D-pantetheine 4'-phosphate <-> diphosphate(3-) + 3'-dephospho-CoA(2-) in the intracellular. ATP:pantetheine-4'-phosphate adenylyltransferase (EC 2.7.7.3), encoded by Mic7113_5640. KEGG R03035.
- H(+) + CoA + ADP <-> ATP + 3'-dephospho-CoA(2-) in the intracellular. ATP:dephospho-CoA 3'-phosphotransferase (EC 2.7.1.24), encoded by Mic7113_1573. KEGG R00130.
- H2O + 3'-dephospho-CoA(2-) <-> 2 H(+) + AMP + D-pantetheine 4'-phosphate in the intracellular. Dephospho-CoA nucleotidohydrolase (EC 3.6.1.9), encoded by Mic7113_5640. KEGG R03036.
- H(+) + diphosphate(3-) + AMP + N-[(R)-4-phosphonatopantothenoyl]-L-cysteinate <-> ATP + (R)-4'-phosphopantothenate + L-cysteine zwitterion in the intracellular. (R)-4'-Phosphopantothenate:L-cysteine ligase (EC 6.3.2.5), encoded by Mic7113_6288. KEGG R04230.
- (R)-4'-phosphopantothenate + L-cysteine zwitterion + CTP(3-) <-> H(+) + diphosphate(3-) + CMP + N-[(R)-4-phosphonatopantothenoyl]-L-cysteinate in the intracellular. (R)-4'-Phosphopantothenate:L-cysteine ligase (EC 6.3.2.5), encoded by Mic7113_6288. KEGG R04231.
- H(+) + N-[(R)-4-phosphonatopantothenoyl]-L-cysteinate + ADP <-> ATP + N-[(R)-pantothenoyl]-L-cysteinate in the intracellular. ATP:pantothenate 4'-phosphotransferase (EC 2.7.1.33), encoded by Mic7113_4228. KEGG R04391.
- H(+) + (R)-4'-phosphopantothenate + ADP <-> ATP + (R)-pantothenate in the intracellular. ATP:pantothenate 4'-phosphotransferase (EC 2.7.1.33), encoded by Mic7113_4228. KEGG R03018.
- CoA + apo-[acyl-carrier protein] <-> adenosine 3',5'-bisphosphate + holo-[acyl-carrier protein] in the intracellular. CoA:apo-[acyl-carrier-protein] pantetheinephosphotransferase (EC 2.7.8.-, 2.7.8.7), encoded by Mic7113_1757 or Mic7113_1760 or Mic7113_2374. KEGG R01625.

Subsystem: Pantothenate and CoA biosynthesis